Starch and sucrose metabolism in an organism or community that the file does not name
Subsystem of 1496.3073.PATRIC.KEGGprot.bhi (csbl/cdifficile_diet_interactions), a genome-scale metabolic model of an organism or community that the file does not name. It holds 16 reactions and 33 genes.
The model file names no subsystems; reactions are grouped by the subsystem or pathway that their identifiers have in BiGG, VMH, KEGG or MetaCyc, so a group may be only a fragment of its pathway.
Identifiers like pdc:CDIF630_01005 are KEGG genes, often of other species, which seem to stand in for this genome's matching genes.

reaction | equation | compartment | EC | gene rule | PMID
rxn31426_c: 1,4-alpha-D-Glucan:orthophosphate alpha-D-glucosyltransferase | Glucose-1-phosphate + Amylose <-> Phosphate + Starch | cytosol | 2.4.1.1 | pdc:CDIF630_01005 or theu:HPC62_18380 | -
rxn15604_c: R06212 | Sucrose + Protein N-pros-phosphohistidine <-> 6-Phosphosucrose + Protein histidine | cytosol | 2.7.1.69 | cdf:CD630_04690 or rum:CK1_30570 or wjo:FOL01_1160 or ssq:SSUD9_1825 or arf:AR1Y2_1023 | -
rxn30018_c: Beta-Fructofuranosidase | H2O + 6-Phosphosucrose <-> D-glucose-6-phosphate + D-Fructose | cytosol | 3.2.1.26 | bcoh:BC6307_05690 | -
rxn11965_c: rxn11965 | TRHL + Protein N-pros-phosphohistidine <-> Trehalose 6-phosphate + Protein histidine | cytosol | 2.7.1.69 | cdf:CD630_25120 or pdc:CDIF630_03341 or cdf:CD630_31030 or cdf:CD630_30270 or cpas:Clopa_0496 | -
rxn15073_c: Alpha,Alpha-Trehalose-6-Phosphate Phosphoglucohydrolase | Trehalose 6-phosphate + H2O <-> ALPHA-D-GLUCOSE + 6-O-phosphonato-alpha-D-glucopyranose | cytosol | 3.2.1.122 | cdf:CD630_08640 or elp:P12B_c3817 or cdf:CD630_25090 or cdf:CD630_30910 or cdf:CD630_30600 | -
rxn15075_c: Maltose-6'-phosphate 6-phosphoglucohydrolase | maltose-6-phosphate + H2O <-> ALPHA-D-GLUCOSE + 6-O-phosphonato-alpha-D-glucopyranose | cytosol | 3.2.1.122 | cdf:CD630_08640 or elp:P12B_c3817 or cdf:CD630_25090 or cdf:CD630_30600 | -
rxn15360_c: Alpha,Alpha-Trehalose:Orthophosphate Beta-D-Glucosyltransferase | beta-D-Glucose 1-phosphate + ALPHA-D-GLUCOSE -> TRHL + Phosphate | cytosol | 2.4.1.64 | cdc:CD196_2926 | -
rxn15222_c: Maltose:phosphate 1-beta-D-glucosyltransferase | beta-D-Glucose 1-phosphate + ALPHA-D-GLUCOSE -> Phosphate + Maltose | cytosol | 2.4.1.8 | cdf:CD630_21880 | -
rxn15449_c: Protein-N(pai)-phosphohistidine:sugar N(pai)-phosphotransferase | Maltose + Protein N-pros-phosphohistidine <-> maltose-6-phosphate + Protein histidine | cytosol | 2.7.1.69 | cdf:CD630_25120 or pdc:CDIF630_03341 or cdf:CD630_30300 or cdf:CD630_30610 or cdf:CD630_25100 or cdf:CD630_31030 or cdf:CD630_30270 | -
rxn32595_c: maltose glucohydrolase | H2O + Maltose <-> 2 ALPHA-D-GLUCOSE | cytosol | 3.2.1.20 | cdf:CD630_04680 or bif:N288_07385 | -
rxn28256_c: R06088 | H2O + Sucrose <-> ALPHA-D-GLUCOSE + FRUCTOSE | cytosol | 3.2.1.20, 3.2.1.26, 3.2.1.48 | bcoh:BC6307_05690 or cdf:CD630_04680 or bif:N288_07385 | -
rxn38344_c: Hexokinase | FRUCTOSE + ATP <-> ADP + H+ + 6-O-phosphonato-beta-D-fructofuranose | cytosol | 2.7.1.1, 2.7.1.4 | cdf:CD630_18060 | -
rxn06403_c: D-Glucoside glucohydrolase | D-Glucoside + H2O <-> ROH + D-Glucose | cytosol | 3.2.1.21 | noa:BKM31_32915 or now:GBF35_11770 | -
rxn33580_c: Cellobiose Glucohydrolase | CELB + H2O <-> 2 beta-D-Glucose | cytosol | 3.2.1.21 | noa:BKM31_32915 or now:GBF35_11770 | -
rxn01967_c: beta-D-Glucose 1-phosphate 1,6-phosphomutase | beta-D-Glucose 1-phosphate <-> beta-D-Glucose 6-phosphate | cytosol | 5.4.2.6 | cbe:Cbei_1772 or cdc:CD196_2925 or cdf:CD630_21890 | -
rxn19776_c: Adenosine Diphosphate Glucose Pyrophosphorylase | ATP + Glucose-1-phosphate -> ADPglucose + PPi | cytosol | 2.7.7.27 | cdf:CD630_08830 or cdf:CD630_08820 | -

Genes: pdc:CDIF630_01005, theu:HPC62_18380, cdf:CD630_08640, elp:P12B_c3817, cdf:CD630_25090, cdf:CD630_30600, cdf:CD630_30910, cdc:CD196_2926, cdf:CD630_04690, rum:CK1_30570, wjo:FOL01_1160, ssq:SSUD9_1825, arf:AR1Y2_1023, cdf:CD630_25120, pdc:CDIF630_03341, cdf:CD630_31030, cdf:CD630_30270, cpas:Clopa_0496, cdf:CD630_30300, cdf:CD630_30610, cdf:CD630_25100, noa:BKM31_32915, now:GBF35_11770, cbe:Cbei_1772, cdc:CD196_2925, cdf:CD630_21890, cdf:CD630_21880, cdf:CD630_08830, cdf:CD630_08820, cdf:CD630_18060, bcoh:BC6307_05690, cdf:CD630_04680, bif:N288_07385